One subsystem of Path2Models BMID000000140303, a genome-scale metabolic model of Coxiella burnetii (strain RSA 493 / Nine Mile phase I): 30 reactions and 17 genes.
The model assigns no subsystems; reactions are grouped by the KEGG pathway of their KEGG reaction, so a group may be only a fragment of its pathway. Arrows are two-way because the pipeline did not curate directions.

reaction | equation | compartment | EC | gene rule | PMID
R07764 | H2O + (2E)-Octadecenoyl-[acp] <-> 3-Hydroxyoctadecanoyl-[acp] | intracellular | 4.2.1.134 | CBU_0036 or fabZ [CBU_0614] | -
R07763 | H(+) + 3-Oxostearoyl-[acp] + NADPH <-> 3-Hydroxyoctadecanoyl-[acp] + NADP(+) | intracellular | 1.1.1.100 | fabG [CBU_0495] or CBU_0702 or CBU_1514 | -
(3R)-3-Hydroxypalmitoyl-[acyl-carrier-protein]:NADP+ oxidoreductase | H(+) + 3-oxopalmitoyl-[acyl-carrier protein] + NADPH <-> (3R)-3-Hydroxypalmitoyl-[acyl-carrier protein] + NADP(+) | intracellular | 1.1.1.100, 2.3.1.85, 2.3.1.86 | fabG [CBU_0495] or CBU_0702 or CBU_1514 | -
(3R)-3-Hydroxypalmitoyl-[acyl-carrier-protein] hydro-lyase | H2O + trans-Hexadec-2-enoyl-[acp] <-> (3R)-3-Hydroxypalmitoyl-[acyl-carrier protein] | intracellular | 2.3.1.85, 2.3.1.86, 4.2.1.59, 4.2.1.61 | CBU_0036 or fabA [CBU_0037] or fabZ [CBU_0614] | -
(3R)-3-Hydroxytetradecanoyl-[acyl-carrier-protein]:NADP+ oxidoreductase | H(+) + 3-Oxotetradecanoyl-[acp] + NADPH <-> (3R)-3-Hydroxytetradecanoyl-[acyl-carrier protein] + NADP(+) | intracellular | 1.1.1.100, 2.3.1.85, 2.3.1.86 | fabG [CBU_0495] or CBU_0702 or CBU_1514 | -
(3R)-3-Hydroxypalmitoyl-[acyl-carrier-protein] hydro-lyase | H2O + trans-Tetradec-2-enoyl-[acp] <-> (3R)-3-Hydroxytetradecanoyl-[acyl-carrier protein] | intracellular | 2.3.1.85, 2.3.1.86, 4.2.1.59, 4.2.1.61 | CBU_0036 or fabA [CBU_0037] or fabZ [CBU_0614] | -
(3R)-3-Hydroxydodecanoyl-[acyl-carrier-protein]:NADP+ oxidoreductase | H(+) + 3-Oxododecanoyl-[acp] + NADPH <-> (R)-3-Hydroxydodecanoyl-[acp] + NADP(+) | intracellular | 1.1.1.100, 2.3.1.85, 2.3.1.86 | fabG [CBU_0495] or CBU_0702 or CBU_1514 | -
(3R)-3-Hydroxybutanoyl-[acyl-carrier-protein] hydro-lyase | H2O + trans-Dodec-2-enoyl-[acp] <-> (R)-3-Hydroxydodecanoyl-[acp] | intracellular | 2.3.1.85, 2.3.1.86, 4.2.1.58, 4.2.1.59, 4.2.1.60, 4.2.1.61 | CBU_0036 or fabA [CBU_0037] or fabZ [CBU_0614] | -
(3R)-3-Hydroxydecanoyl-[acyl-carrier-protein]:NADP+ oxidoreductase | H(+) + 3-Oxodecanoyl-[acp] + NADPH <-> (3R)-3-Hydroxydecanoyl-[acyl-carrier protein] + NADP(+) | intracellular | 1.1.1.100, 2.3.1.85, 2.3.1.86 | fabG [CBU_0495] or CBU_0702 or CBU_1514 | -
(3R)-3-Hydroxybutanoyl-[acyl-carrier-protein] hydro-lyase | H2O + trans-Dec-2-enoyl-[acp] <-> (3R)-3-Hydroxydecanoyl-[acyl-carrier protein] | intracellular | 2.3.1.85, 2.3.1.86, 4.2.1.58, 4.2.1.59, 4.2.1.60, 4.2.1.61 | CBU_0036 or fabA [CBU_0037] or fabZ [CBU_0614] | -
(3R)-3-Hydroxyoctanoyl-[acyl-carrier-protein]:NADP+ oxidoreductase | H(+) + 3-Oxooctanoyl-[acp] + NADPH <-> (3R)-3-Hydroxyoctanoyl-[acyl-carrier protein] + NADP(+) | intracellular | 1.1.1.100, 2.3.1.85, 2.3.1.86 | fabG [CBU_0495] or CBU_0702 or CBU_1514 | -
(3R)-3-Hydroxybutanoyl-[acyl-carrier-protein] hydro-lyase | H2O + trans-Oct-2-enoyl-[acp] <-> (3R)-3-Hydroxyoctanoyl-[acyl-carrier protein] | intracellular | 2.3.1.85, 2.3.1.86, 4.2.1.58, 4.2.1.59, 4.2.1.61 | CBU_0036 or fabA [CBU_0037] or fabZ [CBU_0614] | -
(3R)-3-Hydroxyhexanoyl-[acyl-carrier-protein]:NADP+ oxidoreductase | H(+) + 3-Oxohexanoyl-[acp] + NADPH <-> (R)-3-Hydroxyhexanoyl-[acp] + NADP(+) | intracellular | 1.1.1.100, 2.3.1.85, 2.3.1.86 | fabG [CBU_0495] or CBU_0702 or CBU_1514 | -
(3R)-3-Hydroxybutanoyl-[acyl-carrier-protein] hydro-lyase | H2O + trans-Hex-2-enoyl-[acp] <-> (R)-3-Hydroxyhexanoyl-[acp] | intracellular | 2.3.1.85, 2.3.1.86, 4.2.1.58, 4.2.1.59 | CBU_0036 or fabA [CBU_0037] or fabZ [CBU_0614] | -
(3R)-3-Hydroxybutanoyl-[acyl-carrier protein]:NADP+ oxidoreductase | H(+) + acetoacetyl-[acyl-carrier protein] + NADPH <-> NADP(+) + (3R)-3-Hydroxybutanoyl-[acyl-carrier protein] | intracellular | 1.1.1.100, 2.3.1.85, 2.3.1.86 | fabG [CBU_0495] or CBU_0702 or CBU_1514 | -
(3R)-3-Hydroxybutanoyl-[acyl-carrier-protein] hydro-lyase | H2O + But-2-enoyl-[acyl-carrier protein] <-> (3R)-3-Hydroxybutanoyl-[acyl-carrier protein] | intracellular | 4.2.1.58, 4.2.1.59 | CBU_0036 or fabA [CBU_0037] or fabZ [CBU_0614] | -
acetyl-CoA:[acyl-carrier-protein] S-acetyltransferase | CoA + acetyl-[acyl-carrier protein] <-> acetyl-CoA(4-) + holo-[acyl-carrier protein] | intracellular | 2.3.1.179, 2.3.1.180, 2.3.1.38, 2.3.1.41, 2.3.1.85, 2.3.1.86 | CBU_0038 or fabH [CBU_0493] | -
R07762 | CO(2) + 3-Oxostearoyl-[acp] + holo-[acyl-carrier protein] <-> carboxyacetyl-[acyl-carrier protein] + palmitoyl-[acyl-carrier protein] | intracellular | 2.3.1.179, 2.3.1.199, 2.3.1.41 | fabF [CBU_0497] | -
Acyl-[acyl-carrier-protein]:malonyl-[acyl-carrier-protein] C-acyltransferase (decarboxylating) | acetyl-[acyl-carrier protein] + carboxyacetyl-[acyl-carrier protein] <-> acetoacetyl-[acyl-carrier protein] + CO(2) + holo-[acyl-carrier protein] | intracellular | 2.3.1.179, 2.3.1.180, 2.3.1.41, 2.3.1.85, 2.3.1.86 | CBU_0038 or fabH [CBU_0493] or fabF [CBU_0497] | -
Tetradecanoyl-[acyl-carrier protein]:malonyl-[acyl-carrier-protein] C-acyltransferase (decarboxylating) | CO(2) + 3-oxopalmitoyl-[acyl-carrier protein] + holo-[acyl-carrier protein] <-> carboxyacetyl-[acyl-carrier protein] + myristoyl-[acyl-carrier protein] | intracellular | 2.3.1.179, 2.3.1.180, 2.3.1.41, 2.3.1.85, 2.3.1.86 | fabF [CBU_0497] | -
dodecanoyl-[acyl-carrier-protein]:malonyl-[acyl-carrier-protein] C-acyltransferase (decarboxylating) | CO(2) + 3-Oxotetradecanoyl-[acp] + holo-[acyl-carrier protein] <-> carboxyacetyl-[acyl-carrier protein] + a dodecanoyl-[acp] | intracellular | 2.3.1.179, 2.3.1.180, 2.3.1.41, 2.3.1.85, 2.3.1.86 | fabF [CBU_0497] | -
Dodecanoyl-[acyl-carrier-protein] hydrolase | H2O + a dodecanoyl-[acp] <-> H(+) + laurate + holo-[acyl-carrier protein] | intracellular | 3.1.2.14, 3.1.2.21 | - | -
Decanoyl-[acyl-carrier protein]:malonyl-[acyl-carrier-protein] C-acyltransferase (decarboxylating) | CO(2) + 3-Oxododecanoyl-[acp] + holo-[acyl-carrier protein] <-> decanoyl-[acyl-carrier protein] + carboxyacetyl-[acyl-carrier protein] | intracellular | 2.3.1.179, 2.3.1.180, 2.3.1.41, 2.3.1.85, 2.3.1.86 | fabF [CBU_0497] | -
Octanoyl-[acyl-carrier protein]:malonyl-[acyl-carrier-protein] C-acyltransferase (decarboxylating) | CO(2) + 3-Oxodecanoyl-[acp] + holo-[acyl-carrier protein] <-> carboxyacetyl-[acyl-carrier protein] + octanoyl-[acyl-carrier protein] | intracellular | 2.3.1.179, 2.3.1.180, 2.3.1.41, 2.3.1.85, 2.3.1.86 | fabF [CBU_0497] | -
hexanoyl-[acyl-carrier protein]:malonyl-[acyl-carrier-protein] C-acyltransferase (decarboxylating) | CO(2) + 3-Oxooctanoyl-[acp] + holo-[acyl-carrier protein] <-> carboxyacetyl-[acyl-carrier protein] + Hexanoyl-[acp] | intracellular | 2.3.1.179, 2.3.1.180, 2.3.1.41, 2.3.1.85, 2.3.1.86 | fabF [CBU_0497] | -
butyryl-[acyl-carrier protein]:malonyl-[acyl-carrier-protein] C-acyltransferase (decarboxylating) | CO(2) + 3-Oxohexanoyl-[acp] + holo-[acyl-carrier protein] <-> carboxyacetyl-[acyl-carrier protein] + Butyryl-[acp] | intracellular | 2.3.1.179, 2.3.1.180, 2.3.1.41, 2.3.1.85, 2.3.1.86 | fabF [CBU_0497] | -
Malonyl-CoA:[acyl-carrier-protein] S-malonyltransferase | CoA + carboxyacetyl-[acyl-carrier protein] <-> malonyl-CoA(5-) + holo-[acyl-carrier protein] | intracellular | 2.3.1.0, 2.3.1.39, 2.3.1.85, 2.3.1.86 | fabD [CBU_0494] | -
Acetyl-CoA:carbon-dioxide ligase (ADP-forming) | H(+) + malonyl-CoA(5-) + ADP + phosphate <-> acetyl-CoA(4-) + ATP + bicarbonate | intracellular | 6.4.1.2 | accD [CBU_0893] or accA [CBU_1510] or accB [CBU_1725] or accC [CBU_1726] | -
Acyl-[acyl-carrier-protein],hydrogen-donor:oxygen oxidoreductase | Oleoyl-[acyl-carrier protein] + 2 H2O + an oxidized electron acceptor <-> Octadecanoyl-[acyl-carrier protein] + AH2 + dioxygen | intracellular | 1.14.19.2 | CBU_0920 | -
Palmitate:CoA ligase (AMP-forming) | diphosphate(3-) + AMP + palmitoyl-CoA <-> palmitate + CoA + ATP | intracellular | 6.2.1.12, 6.2.1.3 | MetaCyc_GJ7S_332_MONOMER or MetaCyc_GJ7S_1901_MONOMER | -

Subsystem: Fatty acid biosynthesis